Generated by homology with MetaCyc database (JunGeng/Microbiota-D3): fatty acid biosynthesis initiation I
Organism: an organism or community that the file does not name
3 reactions and 4 genes.

- acetyl-CoA + a [BCCP dimer]-N6-carboxybiotinyl-L-lysine => malonyl-CoA + a [BCCP dimer]-N6-biotinyl-L-lysine in the system. acetyl-CoA carboxyltransferase;acetyl-CoA carboxylase;acetyl-CoA carboxytransferase;acetyl/propionyl-coa carboxylase alpha chain;Biotin carboxylase;acetyl CoA carboxytransferase (EC 2.1.3.15), encoded by WP_004610613.1 or WP_004610614.1.
- Acyl carrier protein + malonyl-CoA => CoA + Malonyl-acyl-carrierprotein- in the system. malonyl CoA-acyl carrier protein transacylase;[acyl-carrier-protein] S-malonyltransferase;[acp] S-malonyltransferase;malonyl-CoA:ACP transacylase;[acyl-carrier protein] S-malonyltransferase;malonyl CoA-acyl carrier protein transacylase, mitochondrial;malonyl-CoA:[acyl-carrier protein] S-malonyltransferase (EC 2.3.1.86, 2.3.1.85, 2.3.1.39), encoded by WP_004610608.1. KEGG R01626.
- acetyl-CoA + Malonyl-acyl-carrierprotein- + H+ => Acetoacetyl-ACP + CO2 + CoA in the system. acetoacyl-[acp] synthase;beta-ketoacyl-ACP synthase;beta-ketoacyl-[acp] synthase;beta-ketoacyl-[acyl-carrier-protein] synthase (EC 2.3.1.180), encoded by WP_004610611.1. Rhea 12083.

Genes: WP_004610613.1, WP_004610614.1, WP_004610608.1, WP_004610611.1